Glutathione metabolism in Bacillus thuringiensis Bt407
Subsystem of Path2Models BMID000000142354, a genome-scale metabolic model of Bacillus thuringiensis Bt407. It holds 9 reactions and 9 genes.
The model assigns no subsystems; reactions are grouped by the KEGG pathway of their KEGG reaction, so a group may be only a fragment of its pathway. Arrows are two-way because the pipeline did not curate directions.

1. 6-phospho-D-gluconate:NADP+ 2-oxidoreductase (decarboxylating), EC 1.1.1.-, 1.1.1.44
   CO(2) + D-ribulose 5-phosphate(2-) + NADPH <-> 6-phosphonatooxy-D-gluconate + NADP(+)  (intracellular)
   Genes: BTB_c23050 or BTB_c34350

2. D-glucose-6-phosphate:NADP+ 1-oxidoreductase, EC 1.1.1.49
   H(+) + 6-O-phosphono-D-glucono-1,5-lactone + NADPH <-> NADP(+) + beta-D-glucose 6-phosphate(2-)  (intracellular)
   Genes: BTB_c34370

3. Isocitrate:NADP+ oxidoreductase (decarboxylating), EC 1.1.1.42
   CO(2) + 2-oxoglutarate + NADPH <-> NADP(+) + isocitrate(3-)  (intracellular)
   Genes: BTB_c47450

4. S-adenosylmethioninamine:spermidine 3-aminopropyltransferase, EC 2.5.1.16, 2.5.1.22
   H(+) + 5'-S-methyl-5'-thioadenosine + spermine(4+) <-> spermidine(3+) + S-adenosylmethioninaminium  (intracellular)
   Genes: BTB_c54020 or BTB_c55710

5. S-adenosylmethioninamine:putrescine 3-aminopropyltransferase, EC 2.5.1.16
   H(+) + spermidine(3+) + 5'-S-methyl-5'-thioadenosine <-> putrescine + S-adenosylmethioninaminium  (intracellular)
   Genes: BTB_c54020 or BTB_c55710

6. S-adenosylmethioninamine:cadaverine 3-aminopropyltransferase, EC 2.5.1.16
   H(+) + 5'-S-methyl-5'-thioadenosine + aminopropylcadaverine <-> S-adenosylmethioninaminium + cadaverine  (intracellular)
   Genes: BTB_c54020 or BTB_c55710

7. glutathione:hydrogen-peroxide oxidoreductase, EC 1.11.1.9
   hydrogen peroxide + 2 glutathione <-> glutathione disulfide(2-) + 2 H2O  (intracellular)
   Genes: BTB_c21770

8. L-cysteinylglycine dipeptidase, EC 3.4.11.1, 3.4.11.2, 3.4.11.23, 3.4.13.-, 3.4.13.18, 3.4.13.3
   H2O + L-cysteinylglycine <-> glycine + L-cysteine zwitterion  (intracellular)
   Genes: BTB_c50890 or BTB_c25190

9. R04951, EC 3.4.11.1, 3.4.11.2, 3.4.11.23, 3.4.13.-
   H2O + R-S-Cysteinylglycine <-> S-alkyl-L-cysteine + glycine  (intracellular)
   Genes: BTB_c50890 or BTB_c25190

Genes: BTB_c23050, BTB_c34350, BTB_c34370, BTB_c54020, BTB_c55710, BTB_c21770, BTB_c47450, BTB_c50890, BTB_c25190